AGORA2 Lactobacillus delbrueckii subsp bulgaricus 2038: Cholesterol metabolism
Organism: Lactobacillus delbrueckii subsp bulgaricus 2038
3 reactions and 2 genes.
Reactions are grouped by the subsystem they have in other AGORA2 strains.

- Dimethylallyl diphosphate + Isopentenyl diphosphate -> Geranyl diphosphate + Diphosphate in the cytoplasm. Dimethylallyltranstransferase (EC 2.5.1.1), encoded by unknown genes and LBU_RS06490.
- Geranyl diphosphate + Isopentenyl diphosphate -> Farnesyl diphosphate + Diphosphate in the cytoplasm. Geranyltranstransferase (EC 2.5.1.10), encoded by unknown genes and LBU_RS06490 and unknown gene) or LBU_RS06490.
- Farnesyl diphosphate + Isopentenyl diphosphate -> Diphosphate + trans,trans,cis-Geranylgeranyl diphosphate in the cytoplasm. Farnesyltranstransferase (Trans, Trans, Cis-Geranylgeranyl Diphosphate-Generating) (EC 2.5.1.-), encoded by LBU_RS06160.

Genes: LBU_RS06490, LBU_RS06160